AGORA2 Bacteroides sp HPS0048: Thiamine metabolism
Organism: Bacteroides sp HPS0048
8 reactions and 8 genes.

1. 4-amino-5-hydroxymethyl-2-methylpyrimidine synthetase
   5-amino-1-(5-phospho-D-ribosyl)imidazole + H2O → 4-Amino-5-hydroxymethyl-2-methylpyrimidine + glycolaldehyde + 0.5 O2 + phosphate  (cytosol)
   Genes: HMPREF1214_RS09415

2. hydroxymethylpyrimidine kinase (ATP), EC 2.7.1.49
   4-Amino-5-hydroxymethyl-2-methylpyrimidine + ATP → 4-Amino-2-methyl-5-phosphomethylpyrimidine + ADP + H+  (cytosol)
   Genes: HMPREF1214_RS11235

3. phosphomethylpyrimidine kinase, EC 2.7.4.7
   4-Amino-2-methyl-5-phosphomethylpyrimidine + ATP → 2-Methyl-4-amino-5-hydroxymethylpyrimidine diphosphate + ADP  (cytosol)
   Genes: HMPREF1214_RS11235

4. thiamine-phosphate diphosphorylase, EC 2.5.1.3
   2-Methyl-4-amino-5-hydroxymethylpyrimidine diphosphate + 4-Methyl-5-(2-phosphoethyl)-thiazole + H+ → Diphosphate + Thiamin monophosphate  (cytosol)
   Genes: HMPREF1214_RS09425

5. thiamine-phosphate kinase, EC 2.7.4.16
   ATP + Thiamin monophosphate → ADP + Thiamine diphosphate  (cytosol)
   Genes: HMPREF1214_RS20645

6. 4-amino-2-methyl-5-phosphomethylpyrimidine synthetase
   5-amino-1-(5-phospho-D-ribosyl)imidazole + H2O + NAD+ → 4-Amino-2-methyl-5-phosphomethylpyrimidine + 2 Formate + 3 H+ + NADH  (cytosol)

7. thiazole phosphate synthesis
   ATP + L-cysteine + 1-deoxy-D-xylulose 5-phosphate + L-tyrosine → 4-Hydroxy-benzyl alcohol + 4-Methyl-5-(2-phosphoethyl)-thiazole + L-alanine + AMP + CO2 + H2O + H+ + Diphosphate  (cytosol)
   Genes: unknown gene and HMPREF1214_RS09430 and HMPREF1214_RS09400 and HMPREF1214_RS09420 and unknown genes

8. Thiamin Pyrophosphokinase (Ec 2.7.6.2)
   ATP + Thiamin → AMP + H+ + Thiamine diphosphate  (cytosol)
   Genes: HMPREF1214_RS05700

Genes: HMPREF1214_RS09415, HMPREF1214_RS11235, HMPREF1214_RS09430, HMPREF1214_RS09400, HMPREF1214_RS09420, HMPREF1214_RS05700, HMPREF1214_RS20645, HMPREF1214_RS09425